Model Exported from COBRA Toolbox (emilpaulitz/PCM): Glycine, serine and threonine metabolism
Organism: an organism or community that the file does not name
15 reactions and 22 genes.

- Adenosine 5-triphosphate + Aspartate -> Adenosine 5-diphosphate + Aspartyl-4-phosphate in the chloroplast. ATP:L-aspartate 4-phosphotransferase (EC 2.7.2.4), encoded by HYC85_003048 or HYC85_003821.
- NADP+ + Orthophosphate + Aspartate 4-semialdehyde <-> NADPH + H+, proton + Aspartyl-4-phosphate in the chloroplast. L-Aspartate-4-semialdehyde:NADP+ oxidoreductase (phosphorylating) (EC 1.2.1.11), encoded by HYC85_023548.
- NAD+ + 3-Phosphoglycerate <-> NADH + H+, proton + 3-Phosphohydroxypyruvate in the chloroplast. 3-Phospho-D-glycerate:NAD+ 2-oxidoreductase (EC 1.1.1.95), encoded by HYC85_003504 or HYC85_009725 or HYC85_024613 or lcl_JACBKZ010000004.1_prot_KAF5951781.1_661 or lcl_JACBKZ010000012.1_prot_KAF5937107.1_572.
- NADP+ + Homoserine <-> NADPH + H+, proton + Aspartate 4-semialdehyde in the chloroplast. L-homoserine:NADP+ oxidoreductase (EC 1.1.1.3), no gene assigned.
- H2O, water + NAD+ + Betaine aldehyde <-> NADH + 2 H+, proton + Betaine in the chloroplast. p-cumic alcohol:NAD+ oxidoreductase (EC 1.2.1.8), encoded by lcl_JACBKZ010000002.1_prot_KAF5957591.1_1383. Imported from aragem model, gpr from Uniprot
- H2O, water + O2, oxygen + H+, proton + Aminoacetone -> Ammonia + Hydrogen peroxide + Methylglyoxal in the chloroplast. aminoacetone:oxygen oxidoreductase(deaminating) (EC 1.4.3.21, 1.4.3.4), encoded by rbcL_GeneID:14412431_ribulose. Evidence and GPR from Uniprot or BRENDA
- Pyruvate + Serine + H+, proton <-> L-Alanine + Hydroxypyruvate in the chloroplast. L-serine:pyruvate aminotransferase (EC 2.6.1.51), encoded by Potri.001G253300 or Potri.009G047700. Evidence and GPR from Uniprot or BRENDA
- NAD+ + Glycerate <-> NADH + Hydroxypyruvate in the chloroplast. D-glycerate:NAD+ 2-oxidoreductase (EC 1.1.1.26, 1.1.1.29, 1.1.1.81), no gene assigned. Imported from aragem model, gpr from Uniprot
- alpha-Ketoglutarate, 2-Oxoglutarate + O-Phosphoserine <-> Glutamate + 3-Phosphohydroxypyruvate in the chloroplast. 3-Phosphoserine:2-oxoglutarate aminotransferase (EC 2.6.1.52), encoded by HYC85_002071 or lcl_JACBKZ010000001.1_prot_KAF5960862.1_1946.
- Serine + Indoleglycerol phosphate -> H2O, water + L-Tryptophan + 2 H+, proton + Glyceraldehyde 3-phosphate in the chloroplast. L-serine hydro-lyase [adding 1-C-(indol-3-yl)glycerol 3-phosphate; L-tryptophan and glyceraldehyde-3-phosphate-forming] (EC 4.2.1.20), encoded by (At3g54640 and At4g27070) or (At3g54640 and At5g54810).
- H2O, water + O-Phosphohomoserine -> Orthophosphate + L-Threonine in the chloroplast. O-phospho-L-homoserine phosphate-lyase (adding water;L-threonine-forming) (EC 4.2.3.1), encoded by lcl_JACBKZ010000014.1_prot_KAF5931809.1_316.
- L-Threonine <-> Glycine + Acetaldehyde in the chloroplast. L-threonine acetaldehyde-lyase (glycine-forming) (EC 4.1.2.48, 4.1.2.5), encoded by Potri.013G046400 or Potri.019G018500. Evidence and GPR from Uniprot or BRENDA
- H2O, water + NADP+ + Betaine aldehyde -> NADPH + 2 H+, proton + Betaine in the chloroplast. p-cumic alcohol:NADP+ oxidoreductase (EC 1.2.1.8), encoded by lcl_JACBKZ010000002.1_prot_KAF5957591.1_1383. Imported from aragem model, gpr from Uniprot
- Serine + Homocysteine <-> H2O, water + Cystathionine in the chloroplast. L-serine hydro-lyase (adding homocysteine; L-cystathionine-forming) (EC 4.2.1.22), encoded by lcl_JACBKZ010000009.1_prot_KAF5942194.1_794 or lcl_JACBKZ010000010.1_prot_KAF5941370.1_1588. Evidence and GPR from Uniprot or BRENDA
- Adenosine 5-triphosphate + Homoserine -> Adenosine 5-diphosphate + H+, proton + O-Phosphohomoserine in the chloroplast. H-Ser kinase (EC 2.7.1.39), no gene assigned. KEGG R01771.